L_lactis_310 (DriesClose/Validation-PaRMMoSaHN): pyrimidine deoxyribonucleosides salvage
Organism: an organism or community that the file does not name
8 reactions and 2 genes.

1. ATP:thymidine 5'-phosphotransferase, EC 2.7.1.145, 2.7.1.21, 2.7.1.75
   ATP + Thymidine -> H+ + ADP + dTMP  (cytosol)
   Genes: MAHDIM_03465

2. TMDSf, EC 2.1.1.45
   5-10-Methylenetetrahydrofolate + dUMP + FMNH2 <-> H+ + FMN + Tetrahydrofolate + dTMP  (cytosol)
   Genes: MAHDIM_08370

3. Cytidine aminohydrolase, EC 3.5.4.5, 3.5.4.14
   H2O + H+ + Cytidine -> NH3 + Uridine  (cytosol)

4. Deoxycytidine aminohydrolase, EC 3.5.4.5, 3.5.4.14
   H2O + H+ + Deoxycytidine -> NH3 + Deoxyuridine  (cytosol)

5. ATP:deoxyuridine 5'-phosphotransferase, EC 2.7.1.145, 2.7.1.21, 2.7.1.75
   ATP + Deoxyuridine -> H+ + ADP + dUMP  (cytosol)
   Genes: MAHDIM_03465

6. 5,10-Methylenetetrahydrofolate:dUMP C-methyltransferase, EC 2.1.1.45
   5-10-Methylenetetrahydrofolate + dUMP -> Dihydrofolate + dTMP  (cytosol)
   Genes: MAHDIM_08370

7. 5'-deoxy-5-fluorocytidine aminohydrolase, EC 3.5.4.5, 3.5.4.14
   H2O + H+ + 5'-Deoxy-5-fluorocytidine -> NH3 + Doxifluridine  (cytosol)

8. ATP:5-fluorodeoxyuridine 5'-phosphotransferase, EC 2.7.1.145, 2.7.1.21, 2.7.1.75
   ATP + Floxuridine -> ADP + 5-Fluorodeoxyuridine monophosphate  (cytosol)
   Genes: MAHDIM_03465

Genes: MAHDIM_03465, MAHDIM_08370